One subsystem of Escherichia_coli_O157:H7_str._Sakai_Metacyc (JunGeng/Microbiota-D3), a genome-scale metabolic model of Escherichia coli O157:H7 str. Sakai: 4 reactions and 6 genes.

1. uroporphyrinogen-III decarboxylase;uroporphyrinogen decarboxylase;uroporphyrinogen III decarboxylase, EC 4.1.1.37
   4 H+ + uroporphyrinogen-III -> 4 CO2 + coproporphyrinogen III  (system)
   Genes: hemE [NP_312947.1]

2. coproporphyrinogen III oxidase;coproporphyrinogen-III oxidase, EC 1.3.3.3
   coproporphyrinogen III + oxygen + 2 H+ -> 2 CO2 + protoporphyrinogen IX + 2 H2O  (system)
   Genes: hemF [NP_311334.1]

3. protoporphyrinogen oxidase;protoporphyrinogen IX oxidase, EC 1.3.3.4
   3 oxygen + protoporphyrinogen IX -> 3 hydrogen peroxide + protoporphyrin IX  (system)
   Genes: hemG [NP_312805.1]

4. protoporphyrin ferrochelatase;deferrochelatase, EC 4.99.1.1
   ferroheme b + 2 H+ <-> Fe2+ + protoporphyrin IX  (system)
   Genes: hemH [NP_308555.1] or efeB [NP_309292.1] or yfeX [NP_311329.2]

Genes: hemF, hemE, hemG, hemH, efeB, yfeX

Subsystem: superpathway of heme b biosynthesis from uroporphyrinogen-III